Aminobenzoate degradation in Escherichia coli KTE193
Subsystem of AGORA2 Escherichia coli KTE193, a genome-scale metabolic model of Escherichia coli KTE193, version 2.01. It holds 6 reactions and 7 genes.

reaction | equation | compartment | EC | gene rule | PMID
4 hydroxybenzoate carboxy lyase phenol forming | 4-hydroxybenzoate + proton ⇌ Carbon dioxide + Phenol | cytosol | - | A13W_RS08285 | -
4-Nitrophenyl phosphate phosphohydrolase | 4-nitrophenyl phosphate(2-) + Water → proton + hydrogenphosphate + 4-Hydroxynitrobenzene, p-Nitrophenol | cytosol | 3.1.3.1, 3.1.3.2, 3.1.3.41 | (A13W_RS04355 or WP_001624712.1) or WP_001626309.1 | -
ATP:anthranilate N-adenylyltransferase | anthranilate + ATP ⇌ N-Adenylylanthranilate + Diphosphate | cytosol | - | A13W_RS06145 | -
4-aminobenzoate,NADPH:oxygen oxidoreductase (1-hydroxylating, decarboxylating) | 4-Aminobenzoate + 2 proton + Nicotinamide adenine dinucleotide phosphate - reduced + O2 → 4-Aminophenol + Carbon dioxide + Water + Nicotinamide adenine dinucleotide phosphate | cytosol | - | A13W_RS07240 | -
4-aminobenzoate,NADH:oxygen oxidoreductase (1-hydroxylating, decarboxylating) | 4-Aminobenzoate + 2 proton + Nicotinamide adenine dinucleotide - reduced + O2 → 4-Aminophenol + Carbon dioxide + Water + Nicotinamide adenine dinucleotide | cytosol | - | A13W_RS07240 | -
Acylamide aminohydrolase | Benzamide + Water → benzoate + Ammonium | cytosol | 3.5.1.4 | A13W_RS05835 | -

Genes: A13W_RS08285, A13W_RS04355, WP_001624712.1, WP_001626309.1, A13W_RS06145, A13W_RS07240, A13W_RS05835